Cardiolipin Biosynthesis CL(15:0/i-16:0/i-16:0/i-24:0) (SMP0205291)

Organism: Homo sapiens
Category: Metabolic

Summary
Cardiolipin (CL) is an important component of the inner mitochondrial membrane where it constitutes about 20% of the total lipid composition. It is essential for the optimal function of numerous enzymes that are involved in mitochondrial energy metabolism (Wikipedia). Cardiolipin biosynthesis occurs mainly in the mitochondria, but there also exists an alternative synthesis route for CDP-diacylglycerol that takes place in the endoplasmic reticulum. This second route may supplement this pathway. All membrane-localized enzymes are coloured dark green in the image. First, dihydroxyacetone phosphate (or glycerone phosphate) from glycolysis is used by the cytosolic enzyme glycerol-3-phosphate dehydrogenase [NAD(+)] to synthesize sn-glycerol 3-phosphate. Second, the mitochondrial outer membrane enzyme glycerol-3-phosphate acyltransferase esterifies an acyl-group to the sn-1 position of sn-glycerol 3-phosphate to form 1-acyl-sn-glycerol 3-phosphate (lysophosphatidic acid or LPA). Third, the enzyme 1-acyl-sn-glycerol-3-phosphate acyltransferase converts LPA into phosphatidic acid (PA or 1,2-diacyl-sn-glycerol 3-phosphate) by esterifying an acyl-group to the sn-2 position of the glycerol backbone. PA is then transferred to the inner mitochondrial membrane to continue cardiolipin synthesis. Fourth, magnesium-dependent phosphatidate cytidylyltransferase catalyzes the conversion of PA into CDP-diacylglycerol. Fifth, CDP-diacylglycerol--glycerol-3-phosphate 3-phosphatidyltransferase synthesizes phosphatidylglycerophosphate (PGP). Sixth, phosphatidylglycerophosphatase and protein-tyrosine phosphatase dephosphorylates PGP to form phosphatidylglycerol (PG). Last, cardiolipin synthase catalyzes the synthesis of cardiolipin by transferring a phosphatidyl group from a second CDP-diacylglycerol to PG. It requires a divalent metal cation cofactor.

Proteins
Glycerol-3-phosphate dehydrogenase [NAD(+)], cytoplasmic (GPD1, P21695); 1-Acyl-sn-glycerol-3-phosphate acyltransferase epsilon (AGPAT5, Q9NUQ2); Phosphatidate cytidylyltransferase 2 (CDS2, O95674); CDP-diacylglycerol--glycerol-3-phosphate 3-phosphatidyltransferase, mitochondrial (PGS1, Q32NB8); Phosphatidylglycerophosphatase and protein-tyrosine phosphatase 1 (PTPMT1, Q8WUK0); Cardiolipin synthase (CRLS1, Q9UJA2); Glycerol-3-phosphate acyltransferase

Genes in the diagram
GPAM

Metabolites
CDP-DG(i-16:0/i-24:0); Coenzyme A; Cytidine monophosphate; Cytidine triphosphate; Dihydroxyacetone phosphate; Glycerol 3-phosphate; Hydrogen Ion; Isohexadecanoyl-CoA; LysoPA(15:0/0:0); NAD; NADH; Pentadecanoyl-CoA; PG(16:0/16:0); Phosphate; Pyrophosphate; Water

Reactions among these elements
1. Dihydroxyacetone phosphate + NADH => Glycerol 3-phosphate + NAD; enzyme: Glycerol-3-phosphate dehydrogenase [NAD(+)], cytoplasmic (GPD1)
2. Pentadecanoyl-CoA + Glycerol 3-phosphate => Coenzyme A + LysoPA(15:0/0:0); enzyme: Glycerol-3-phosphate acyltransferase (GPAM), glycerol-3-phosphate acyltransferase

References
PMID 16678169, PMID 21173190, PMID 22409430, PMID 16460752, PMID 24549054, PMID 7772607, PMID 14702039, PMID 17974005